One subsystem of EMBL GEMs Holdemania massiliensis AP2, a genome-scale metabolic model of Holdemania massiliensis AP2: 3 reactions and 2 genes.
The model file names no subsystems; reactions are grouped by the subsystem or pathway that their identifiers have in BiGG, VMH, KEGG or MetaCyc, so a group may be only a fragment of its pathway.

1. Acetyl-CoA carboxylase, EC 6.4.1.2
   Acetyl-CoA + ATP + Bicarbonate -> ADP + H+ + Malonyl-CoA + Phosphate  (cytosol)
   Genes: WP_020225032.1 and WP_020225035.1

2. Acyl-CoA dehydrogenase (tetradecanoyl-CoA), EC 1.3.99.3
   FAD + Tetradecanoyl-CoA (n-C14:0CoA) <-> FADH2 + Trans-Tetradec-2-enoyl-CoA  (cytosol)

3. 3-cis-2-trans-enoyl-CoA isomerase, EC 5.3.3.8
   Tetradecenoyl-CoA (n-C14:1CoA) <-> Trans-Tetradec-2-enoyl-CoA  (cytosol)

Genes: WP_020225032.1, WP_020225035.1

Subsystem: Membrane Lipid Metabolism